Shewanella_sp_A9_bc55_testmultiplegenomes (TheMEMOLab/SalmonMicrobialGenomeAtlas_SMGA): Transport, extracellular
Organism: an organism or community that the file does not name
128 reactions and 94 genes.

1. 2-Demethylmenaquinone 8 uptake via ABC transporter (2DMMQ8abc)
   2-Demethylmenaquinone 8 [extracellular space] + ATP [cytosol] + H2O [cytosol] => 2-Demethylmenaquinone 8 [cytosol] + ADP [cytosol] + H+ [cytosol] + phosphate [cytosol]

2. 2-Hydroxyphenylacetate transport in via proton symport reversible (2HYOXPLACt2r)
   2-Hydroxyphenylacetate [extracellular space] + H+ [extracellular space] <=> 2-Hydroxyphenylacetate [cytosol] + H+ [cytosol]

3. Acetaldehyde Reversible Transport (ACALDt)
   Acetaldehyde [extracellular space] <=> Acetaldehyde [cytosol]

4. N-Acetyl-D-glucosamine transport via PEP:Pyr PTS (ACGApts)
   N-acetyl-D-glucosamine [extracellular space] + Phosphoenolpyruvate [cytosol] => N-acetyl-D-glucosamine 6-phosphate(2-) [cytosol] + Pyruvate [cytosol]
   Genes: Shewanella_sp._A9_bc55__testmultiplegenomes.RAST.CDS.514

5. Acetate Reversible Transport via Proton Symport (ACt2r)
   Acetate [extracellular space] + H+ [extracellular space] <=> Acetate [cytosol] + H+ [cytosol]
   Genes: Shewanella_sp._A9_bc55__testmultiplegenomes.RAST.CDS.1926

6. adenine transport in via proton symport, reversible (ADEt2r)
   Adenine [extracellular space] + H+ [extracellular space] <=> Adenine [cytosol] + H+ [cytosol]
   Genes: Shewanella_sp._A9_bc55__testmultiplegenomes.RAST.CDS.1101

7. Adenosylcobalamin transport via ABC system (ADOCBLabc)
   Adenosylcobalamin [extracellular space] + ATP [cytosol] + H2O [cytosol] => Adenosylcobalamin [cytosol] + ADP [cytosol] + H+ [cytosol] + phosphate [cytosol]
   Genes: Shewanella_sp._A9_bc55__testmultiplegenomes.RAST.CDS.1808 or Shewanella_sp._A9_bc55__testmultiplegenomes.RAST.CDS.1819

8. L-alanine transport in via proton symport (ALAt2)
   L-alanine [extracellular space] + H+ [extracellular space] => L-alanine [cytosol] + H+ [cytosol]
   Genes: Shewanella_sp._A9_bc55__testmultiplegenomes.RAST.CDS.4211

9. Alanine-Sodium symporter (ALAt4r)
   L-alanine [extracellular space] + Sodium [extracellular space] <=> L-alanine [cytosol] + Sodium [cytosol]
   Genes: Shewanella_sp._A9_bc55__testmultiplegenomes.RAST.CDS.4211

10. S-adenosyl-L-methionine transport in via proton symport (AMETt2)
   S-Adenosyl-L-methionine [extracellular space] + H+ [extracellular space] => S-Adenosyl-L-methionine [cytosol] + H+ [cytosol]

11. arbutin transport via PEP:Pyr PTS (ARBTpts)
   Arbutin [extracellular space] + Phosphoenolpyruvate [cytosol] => Arbutin 6-phosphate [cytosol] + Pyruvate [cytosol]
   Genes: Shewanella_sp._A9_bc55__testmultiplegenomes.RAST.CDS.514

12. L arginine transport in via proton symport (ARGt2)
   L-arginine [extracellular space] + H+ [extracellular space] => L-arginine [cytosol] + H+ [cytosol]

13. Y+Lat2 Utilized Transport (r1667)
   L-arginine [extracellular space] + Ornithine [cytosol] <=> L-arginine [cytosol] + Ornithine [extracellular space]
   Genes: Shewanella_sp._A9_bc55__testmultiplegenomes.RAST.CDS.1769

14. L-asparagine reversible transport via proton symport (ASNt2r)
   L-asparagine [extracellular space] + H+ [extracellular space] <=> L-asparagine [cytosol] + H+ [cytosol]

15. L-aspartate transport in via proton symport (ASPt2)
   L-aspartate [extracellular space] + H+ [extracellular space] => L-aspartate [cytosol] + H+ [cytosol]
   Genes: Shewanella_sp._A9_bc55__testmultiplegenomes.RAST.CDS.10

16. L-asparate transport via proton symport (3 H) (ASPt2_3)
   L-aspartate [extracellular space] + 3 H+ [extracellular space] => L-aspartate [cytosol] + 3 H+ [cytosol]
   Genes: Shewanella_sp._A9_bc55__testmultiplegenomes.RAST.CDS.3659

17. Biotin Reversible Transport via Proton Symport (BTNt2)
   Biotin [extracellular space] + H+ [extracellular space] <=> Biotin [cytosol] + H+ [cytosol]

18. Calcium transport via proton antiport, irreversible (CAt4i)
   calcium(2+) [extracellular space] + H+ [cytosol] => calcium(2+) [cytosol] + H+ [extracellular space]
   Genes: Shewanella_sp._A9_bc55__testmultiplegenomes.RAST.CDS.3954

19. Cob(1)alamin transport via ABC system (CBL1abc), EC 3.6.3.33
   ATP [cytosol] + Cob(I)alamin [extracellular space] + H2O [cytosol] => ADP [cytosol] + Cob(I)alamin [cytosol] + H+ [cytosol] + phosphate [cytosol]
   Genes: Shewanella_sp._A9_bc55__testmultiplegenomes.RAST.CDS.3991 or Shewanella_sp._A9_bc55__testmultiplegenomes.RAST.CDS.1808 or Shewanella_sp._A9_bc55__testmultiplegenomes.RAST.CDS.1819

20. cadmium transport out via ABC system (CD2abc1), EC 3.6.3.3, 3.6.3.46
   ATP [cytosol] + Cadmium [cytosol] + H2O [cytosol] => ADP [cytosol] + Cadmium [extracellular space] + H+ [cytosol] + phosphate [cytosol]
   Genes: Shewanella_sp._A9_bc55__testmultiplegenomes.RAST.CDS.1350 or Shewanella_sp._A9_bc55__testmultiplegenomes.RAST.CDS.4526

21. cadmium transport out via antiport, reversible (CD2t6r)
   Cadmium [cytosol] + H+ [extracellular space] + potassium [extracellular space] <=> Cadmium [extracellular space] + H+ [cytosol] + potassium [cytosol]
   Genes: Shewanella_sp._A9_bc55__testmultiplegenomes.RAST.CDS.785

22. potassium transport via uniport reversible (facilitated diffusion) (Kt1r)
   potassium [extracellular space] <=> potassium [cytosol]

23. potassium proton antiporter irreversible (Kt3)
   H+ [extracellular space] + potassium [cytosol] => H+ [cytosol] + potassium [extracellular space]
   Genes: Shewanella_sp._A9_bc55__testmultiplegenomes.RAST.CDS.3585 or Shewanella_sp._A9_bc55__testmultiplegenomes.RAST.CDS.455

24. potassium irreversible transport  via proton symport (Kt2)
   H+ [extracellular space] + potassium [extracellular space] => H+ [cytosol] + potassium [cytosol]
   Genes: Shewanella_sp._A9_bc55__testmultiplegenomes.RAST.CDS.3120 or (Shewanella_sp._A9_bc55__testmultiplegenomes.RAST.CDS.3118 or Shewanella_sp._A9_bc55__testmultiplegenomes.RAST.CDS.3119 or Shewanella_sp._A9_bc55__testmultiplegenomes.RAST.CDS.3111)

25. Zinc transport out via antiport (ZN2t4)
   H+ [extracellular space] + potassium [extracellular space] + Zinc [cytosol] <=> H+ [cytosol] + potassium [cytosol] + Zinc [extracellular space]
   Genes: Shewanella_sp._A9_bc55__testmultiplegenomes.RAST.CDS.785

26. zinc transport via ABC system (ZNabc), EC 3.6.3.5
   ATP [cytosol] + H2O [cytosol] + Zinc [extracellular space] => ADP [cytosol] + H+ [cytosol] + phosphate [cytosol] + Zinc [cytosol]
   Genes: Shewanella_sp._A9_bc55__testmultiplegenomes.RAST.CDS.2309 or Shewanella_sp._A9_bc55__testmultiplegenomes.RAST.CDS.2308

27. Methane diffusion (CH4t)
   Methane [cytosol] <=> Methane [extracellular space]

28. choline transport via proton symport, reversible (CHLt2r)
   Choline [extracellular space] + H+ [extracellular space] <=> Choline [cytosol] + H+ [cytosol]
   Genes: Shewanella_sp._A9_bc55__testmultiplegenomes.RAST.CDS.593

29. Chloride/proton antiport (CLt4r)
   2 Chloride [extracellular space] + H+ [cytosol] <=> 2 Chloride [cytosol] + H+ [extracellular space]

30. CO2 Transporter via Diffusion (CO2t)
   CO2 [extracellular space] <=> CO2 [cytosol]

31. cobalt transport in/out via permease (no H+) (COBALTt5)
   Co2+ [cytosol] <=> Co2+ [extracellular space]
   Genes: Shewanella_sp._A9_bc55__testmultiplegenomes.RAST.CDS.243

32. L-cysteine reversible transport via proton symport (CYSt2r)
   L-cysteine [extracellular space] + H+ [extracellular space] <=> L-cysteine [cytosol] + H+ [cytosol]

33. Cytidine Transport in via Proton Symport, Reversible (CYTDt2r)
   Cytidine [extracellular space] + H+ [extracellular space] <=> Cytidine [cytosol] + H+ [cytosol]
   Genes: Shewanella_sp._A9_bc55__testmultiplegenomes.RAST.CDS.1101

34. deoxyadenosine transport in via proton symport reversible (DADNt2r)
   2-deoxyadenosine [extracellular space] + H+ [extracellular space] <=> 2-deoxyadenosine [cytosol] + H+ [cytosol]
   Genes: Shewanella_sp._A9_bc55__testmultiplegenomes.RAST.CDS.1101

35. D-Alanine Transport via Proton Symport (DALAt2r)
   D-alanine [extracellular space] + H+ [extracellular space] <=> D-alanine [cytosol] + H+ [cytosol]
   Genes: Shewanella_sp._A9_bc55__testmultiplegenomes.RAST.CDS.4211

36. deoxycytidine transport in via proton symport reversible (DCYTt2r)
   Deoxycytidine [extracellular space] + H+ [extracellular space] <=> Deoxycytidine [cytosol] + H+ [cytosol]
   Genes: Shewanella_sp._A9_bc55__testmultiplegenomes.RAST.CDS.1660

37. Fatty acid (dodecanoate) transport via facilitated irreversible diffusion (DDCAt)
   laurate [extracellular space] <=> laurate [cytosol]

38. D-Lactate Transport via Proton Symport (D_LACt2)
   H+ [extracellular space] + D-lactate [extracellular space] <=> H+ [cytosol] + D-lactate [cytosol]

39. ethanol reversible transport via proton symport (ETOHt2r)
   Ethanol [extracellular space] + H+ [extracellular space] <=> Ethanol [cytosol] + H+ [cytosol]

40. Transport of Iron (Fe2+) (FE2t)
   Fe2+ [extracellular space] => Fe2+ [cytosol]
   Genes: Shewanella_sp._A9_bc55__testmultiplegenomes.RAST.CDS.1269

41. Folate Transport via Proton Symport (FOLt)
   Folate [extracellular space] + H+ [extracellular space] <=> Folate [cytosol] + H+ [cytosol]

42. formate transport in via proton symport (FORt2r)
   Formate [extracellular space] + H+ [extracellular space] <=> Formate [cytosol] + H+ [cytosol]
   Genes: Shewanella_sp._A9_bc55__testmultiplegenomes.RAST.CDS.205 or Shewanella_sp._A9_bc55__testmultiplegenomes.RAST.CDS.204

43. D-fructose transport via PEP:Pyr PTS (FRUpts)
   D-Fructose [extracellular space] + Phosphoenolpyruvate [cytosol] => D-Fructose 1-phosphate [cytosol] + Pyruvate [cytosol]
   Genes: Shewanella_sp._A9_bc55__testmultiplegenomes.RAST.CDS.514

44. fumarate reversible transport via symport (FUMt2r)
   Fumarate [extracellular space] + H+ [extracellular space] <=> Fumarate [cytosol] + H+ [cytosol]
   Genes: Shewanella_sp._A9_bc55__testmultiplegenomes.RAST.CDS.3659 or Shewanella_sp._A9_bc55__testmultiplegenomes.RAST.CDS.3282

45. Galactitol transport via PEP:Pyr PTS (GALTpts)
   galactitol [extracellular space] + Phosphoenolpyruvate [cytosol] => Galactitol 1-phosphate [cytosol] + Pyruvate [cytosol]
   Genes: Shewanella_sp._A9_bc55__testmultiplegenomes.RAST.CDS.514

46. D-glucosamine transport via PEP:Pyr PTS (GAMpts)
   D-Glucosamine [extracellular space] + Phosphoenolpyruvate [cytosol] => D-Glucosamine 6-phosphate [cytosol] + Pyruvate [cytosol]
   Genes: Shewanella_sp._A9_bc55__testmultiplegenomes.RAST.CDS.514

47. Glycoaldehydye reversible transport (GCALDt)
   glycolaldehyde [extracellular space] <=> glycolaldehyde [cytosol]

48. D-glucose transport via PEP:Pyr PTS (GLCpts)
   D-glucose [extracellular space] + Phosphoenolpyruvate [cytosol] => D-Glucose 6-phosphate [cytosol] + Pyruvate [cytosol]
   Genes: Shewanella_sp._A9_bc55__testmultiplegenomes.RAST.CDS.514 or Shewanella_sp._A9_bc55__testmultiplegenomes.RAST.CDS.513 or Shewanella_sp._A9_bc55__testmultiplegenomes.RAST.CDS.515

49. L-glutamine reversible transport via proton symport (GLNt2r)
   L-glutamine [extracellular space] + H+ [extracellular space] <=> L-glutamine [cytosol] + H+ [cytosol]

50. 4-aminobutyrate/glutamate antiport (GLUABUTt7)
   4-Aminobutanoate [cytosol] + L-glutamate [extracellular space] <=> 4-Aminobutanoate [extracellular space] + L-glutamate [cytosol]
   Genes: Shewanella_sp._A9_bc55__testmultiplegenomes.RAST.CDS.1829

51. L-glutamate transport via proton symport, reversible (GLUt2r)
   L-glutamate [extracellular space] + H+ [extracellular space] <=> L-glutamate [cytosol] + H+ [cytosol]
   Genes: Shewanella_sp._A9_bc55__testmultiplegenomes.RAST.CDS.10

52. Glycine betaine transport via ABC system (GLYBabc)
   ATP [cytosol] + glycine betaine [extracellular space] + H2O [cytosol] => ADP [cytosol] + glycine betaine [cytosol] + H+ [cytosol] + phosphate [cytosol]
   Genes: (Shewanella_sp._A9_bc55__testmultiplegenomes.RAST.CDS.2809 or Shewanella_sp._A9_bc55__testmultiplegenomes.RAST.CDS.582) or Shewanella_sp._A9_bc55__testmultiplegenomes.RAST.CDS.2811 or Shewanella_sp._A9_bc55__testmultiplegenomes.RAST.CDS.2810

53. Glycine Reversible Transport via Proton Symport (GLYt2r)
   Glycine [extracellular space] + H+ [extracellular space] <=> Glycine [cytosol] + H+ [cytosol]

54. Guanosine Transport in via Proton Symport Reversible (GSNt2r)
   Guanosine [extracellular space] + H+ [extracellular space] <=> Guanosine [cytosol] + H+ [cytosol]
   Genes: Shewanella_sp._A9_bc55__testmultiplegenomes.RAST.CDS.1101

55. H2O Transport via Diffusion (H2Ot)
   H2O [extracellular space] <=> H2O [cytosol]

56. hydrogen transport (H2td)
   Hydrogen [cytosol] <=> Hydrogen [extracellular space]

57. Hexadecanoate transport via proton symport (HDCAt2)
   H+ [extracellular space] + Hexadecanoate (n-C16:0) [extracellular space] => H+ [cytosol] + Hexadecanoate (n-C16:0) [cytosol]
   Genes: Shewanella_sp._A9_bc55__testmultiplegenomes.RAST.CDS.1128 or Shewanella_sp._A9_bc55__testmultiplegenomes.RAST.CDS.2670

58. Fatty Acid Transport via Diffusion (HDCAtr)
   Hexadecanoate (n-C16:0) [extracellular space] <=> Hexadecanoate (n-C16:0) [cytosol]

59. Heme transport via ABC system (HEMEti), EC 3.6.3.41
   ATP [cytosol] + H2O [cytosol] + Protoheme [extracellular space] => ADP [cytosol] + H+ [cytosol] + Protoheme [cytosol] + phosphate [cytosol]
   Genes: Shewanella_sp._A9_bc55__testmultiplegenomes.RAST.CDS.3037 or Shewanella_sp._A9_bc55__testmultiplegenomes.RAST.CDS.3038 or Shewanella_sp._A9_bc55__testmultiplegenomes.RAST.CDS.3036 or Shewanella_sp._A9_bc55__testmultiplegenomes.RAST.CDS.3039

60. Mercury (Hg+2) ABC transporter (HG2abc)
   ATP [cytosol] + H2O [cytosol] + Hg2+ [cytosol] => ADP [cytosol] + H+ [cytosol] + Hg2+ [extracellular space] + phosphate [cytosol]
   Genes: Shewanella_sp._A9_bc55__testmultiplegenomes.RAST.CDS.4526 or Shewanella_sp._A9_bc55__testmultiplegenomes.RAST.CDS.1350

61. L-histidine reversible transport via proton symport (HISt2r)
   H+ [extracellular space] + L-histidine [extracellular space] <=> H+ [cytosol] + L-histidine [cytosol]

62. Hypoxanthine transport irreversible (HYXNti)
   Hypoxanthine [extracellular space] => Hypoxanthine [cytosol]
   Genes: Shewanella_sp._A9_bc55__testmultiplegenomes.RAST.CDS.1620

63. L-isoleucine reversible transport via proton symport (ILEt2r)
   H+ [extracellular space] + L-isoleucine [extracellular space] <=> H+ [cytosol] + L-isoleucine [cytosol]

64. Inosine Transport in via Proton Symport, Reversible (INSt2)
   H+ [extracellular space] + Inosine [extracellular space] <=> H+ [cytosol] + Inosine [cytosol]
   Genes: Shewanella_sp._A9_bc55__testmultiplegenomes.RAST.CDS.1101

65. Lanosterol transport (LANOSTt)
   lanosterol [extracellular space] <=> lanosterol [cytosol]

66. L-leucine transport via ABC system (LEUabc)
   ATP [cytosol] + H2O [cytosol] + L-leucine [extracellular space] => ADP [cytosol] + H+ [cytosol] + L-leucine [cytosol] + phosphate [cytosol]
   Genes: Shewanella_sp._A9_bc55__testmultiplegenomes.RAST.CDS.1469 or Shewanella_sp._A9_bc55__testmultiplegenomes.RAST.CDS.1474

67. L-leucine reversible transport via proton symport (LEUt2r)
   H+ [extracellular space] + L-leucine [extracellular space] <=> H+ [cytosol] + L-leucine [cytosol]

68. L-lysine transport out via proton antiport reversible (LYSt3r)
   H+ [extracellular space] + L-lysine [cytosol] <=> H+ [cytosol] + L-lysine [extracellular space]
   Genes: Shewanella_sp._A9_bc55__testmultiplegenomes.RAST.CDS.358 or Shewanella_sp._A9_bc55__testmultiplegenomes.RAST.CDS.3908 or Shewanella_sp._A9_bc55__testmultiplegenomes.RAST.CDS.3151 or Shewanella_sp._A9_bc55__testmultiplegenomes.RAST.CDS.1340 or Shewanella_sp._A9_bc55__testmultiplegenomes.RAST.CDS.771

69. L-Lactate Reversible Transport via Proton Symport (L_LACt2r)
   H+ [extracellular space] + L-lactate [extracellular space] <=> H+ [cytosol] + L-lactate [cytosol]
   Genes: Shewanella_sp._A9_bc55__testmultiplegenomes.RAST.CDS.71 or Shewanella_sp._A9_bc55__testmultiplegenomes.RAST.CDS.1596

70. maltose transport via PEP:Pyr PTS (MALTpts)
   Maltose [extracellular space] + Phosphoenolpyruvate [cytosol] => Maltose 6-phosphate [cytosol] + Pyruvate [cytosol]
   Genes: Shewanella_sp._A9_bc55__testmultiplegenomes.RAST.CDS.514

71. L-malate reversible transport via proton symport (MALt2r)
   H+ [extracellular space] + L-malate [extracellular space] <=> H+ [cytosol] + L-malate [cytosol]
   Genes: Shewanella_sp._A9_bc55__testmultiplegenomes.RAST.CDS.3659

72. D-mannose transport via PEP:Pyr PTS (MANpts)
   D-Mannose [extracellular space] + Phosphoenolpyruvate [cytosol] => D-Mannose 6-phosphate [cytosol] + Pyruvate [cytosol]
   Genes: Shewanella_sp._A9_bc55__testmultiplegenomes.RAST.CDS.514

73. Methanol Diffusion (MEOHt2)
   methanol [extracellular space] <=> methanol [cytosol]

74. L-methionine reversible transport via proton symport (METt2r)
   H+ [extracellular space] + L-methionine [extracellular space] <=> H+ [cytosol] + L-methionine [cytosol]

75. Menaquinone Secretion/ Uptake (Menaquinone 8) (MK8t)
   Menaquinone 8 [cytosol] <=> Menaquinone 8 [extracellular space]

76. mannitol transport via PEP:Pyr PTS (MNLpts)
   D-Mannitol [extracellular space] + Phosphoenolpyruvate [cytosol] => D-Mannitol 1-phosphate [cytosol] + Pyruvate [cytosol]
   Genes: Shewanella_sp._A9_bc55__testmultiplegenomes.RAST.CDS.514

77. manganese transport via ABC system (MNabc), EC 3.6.3.35
   ATP [cytosol] + H2O [cytosol] + Mn2+ [extracellular space] => ADP [cytosol] + H+ [cytosol] + Mn2+ [cytosol] + phosphate [cytosol]

78. Nitrous oxide transport, diffusion (N2Ot)
   Nitrous oxide [extracellular space] <=> Nitrous oxide [cytosol]

79. Uptake of Nicotinic Acid (NACUP)
   Nicotinate [extracellular space] => Nicotinate [cytosol]

80. Sodium Proton Antiporter (H:Na Is 1:1) (NAt3_1)
   H+ [extracellular space] + Sodium [cytosol] <=> H+ [cytosol] + Sodium [extracellular space]
   Genes: Shewanella_sp._A9_bc55__testmultiplegenomes.RAST.CDS.3214 or Shewanella_sp._A9_bc55__testmultiplegenomes.RAST.CDS.498 or (Shewanella_sp._A9_bc55__testmultiplegenomes.RAST.CDS.868 or Shewanella_sp._A9_bc55__testmultiplegenomes.RAST.CDS.869) or (Shewanella_sp._A9_bc55__testmultiplegenomes.RAST.CDS.2182 or Shewanella_sp._A9_bc55__testmultiplegenomes.RAST.CDS.4192 or Shewanella_sp._A9_bc55__testmultiplegenomes.RAST.CDS.3048 or Shewanella_sp._A9_bc55__testmultiplegenomes.RAST.CDS.2699) or (Shewanella_sp._A9_bc55__testmultiplegenomes.RAST.CDS.2182 or Shewanella_sp._A9_bc55__testmultiplegenomes.RAST.CDS.4192 or Shewanella_sp._A9_bc55__testmultiplegenomes.RAST.CDS.3048 or Shewanella_sp._A9_bc55__testmultiplegenomes.RAST.CDS.2699) or Shewanella_sp._A9_bc55__testmultiplegenomes.RAST.CDS.3055 or Shewanella_sp._A9_bc55__testmultiplegenomes.RAST.CDS.4154 or Shewanella_sp._A9_bc55__testmultiplegenomes.RAST.CDS.3038 or Shewanella_sp._A9_bc55__testmultiplegenomes.RAST.CDS.3036 or Shewanella_sp._A9_bc55__testmultiplegenomes.RAST.CDS.3039 or Shewanella_sp._A9_bc55__testmultiplegenomes.RAST.CDS.3037 or Shewanella_sp._A9_bc55__testmultiplegenomes.RAST.CDS.2662

81. Transport of Ammonium ion (NH4tb)
   Ammonium [extracellular space] <=> Ammonium [cytosol]

82. Transport of Nitric Oxide (Diffusion) (NOt)
   Nitric oxide [extracellular space] <=> Nitric oxide [cytosol]

83. NADH:flavorubredoxin oxidoreductase (NHFRBO), EC 1.7.1.14
   H+ + NADH + 2 Nitric oxide => H2O + Nitrous oxide + NAD+  (cytosol)
   Genes: Shewanella_sp._A9_bc55__testmultiplegenomes.RAST.CDS.1777

84. O2 transport in via diffusion (O2t5i)
   O2 [extracellular space] => O2 [cytosol]

85. Octadecanoate transport via proton symport (OCDCAt2)
   H+ [extracellular space] + octadecanoate (n-C18:0) [extracellular space] => H+ [cytosol] + octadecanoate (n-C18:0) [cytosol]
   Genes: Shewanella_sp._A9_bc55__testmultiplegenomes.RAST.CDS.2670 or Shewanella_sp._A9_bc55__testmultiplegenomes.RAST.CDS.1128

86. Fatty Acid Transport via Diffusion (OCDCAtr)
   octadecanoate (n-C18:0) [extracellular space] <=> octadecanoate (n-C18:0) [cytosol]

87. Oxalate secretion by diffusion (OXAte)
   oxalate(2-) [cytosol] => oxalate(2-) [extracellular space]

88. Lead (Pb+2) ABC transporter (PBt)
   ATP [cytosol] + H2O [cytosol] + Lead [cytosol] => ADP [cytosol] + H+ [cytosol] + Lead [extracellular space] + phosphate [cytosol]
   Genes: Shewanella_sp._A9_bc55__testmultiplegenomes.RAST.CDS.1350 or Shewanella_sp._A9_bc55__testmultiplegenomes.RAST.CDS.4526

89. L-phenylalanine reversible transport via proton symport (PHEt2r)
   H+ [extracellular space] + L-phenylalanine [extracellular space] <=> H+ [cytosol] + L-phenylalanine [cytosol]

90. phosphate transport via ABC system (PIabc), EC 3.6.3.27
   ATP [cytosol] + H2O [cytosol] + phosphate [extracellular space] => ADP [cytosol] + H+ [cytosol] + 2 phosphate [cytosol]
   Genes: (Shewanella_sp._A9_bc55__testmultiplegenomes.RAST.CDS.3049 or Shewanella_sp._A9_bc55__testmultiplegenomes.RAST.CDS.4280) or (Shewanella_sp._A9_bc55__testmultiplegenomes.RAST.CDS.3050 or Shewanella_sp._A9_bc55__testmultiplegenomes.RAST.CDS.1331) or (Shewanella_sp._A9_bc55__testmultiplegenomes.RAST.CDS.1329 or Shewanella_sp._A9_bc55__testmultiplegenomes.RAST.CDS.3052) or (Shewanella_sp._A9_bc55__testmultiplegenomes.RAST.CDS.1803 or Shewanella_sp._A9_bc55__testmultiplegenomes.RAST.CDS.1020 or Shewanella_sp._A9_bc55__testmultiplegenomes.RAST.CDS.252 or Shewanella_sp._A9_bc55__testmultiplegenomes.RAST.CDS.1804 or Shewanella_sp._A9_bc55__testmultiplegenomes.RAST.CDS.4439) or (Shewanella_sp._A9_bc55__testmultiplegenomes.RAST.CDS.3051 or Shewanella_sp._A9_bc55__testmultiplegenomes.RAST.CDS.1330)

91. Transport of Orthophosphate (PIt6b)
   H+ [extracellular space] + phosphate [extracellular space] <=> H+ [cytosol] + phosphate [cytosol]
   Genes: Shewanella_sp._A9_bc55__testmultiplegenomes.RAST.CDS.1991

92. Pantothenate reversible transport via proton symport (PNTOt2)
   H+ [extracellular space] + (R)-Pantothenate [extracellular space] <=> H+ [cytosol] + (R)-Pantothenate [cytosol]

93. Diphosphate export via proton symport (PPIt2e)
   H+ [cytosol] + Diphosphate [cytosol] => H+ [extracellular space] + Diphosphate [extracellular space]
   Genes: Shewanella_sp._A9_bc55__testmultiplegenomes.RAST.CDS.1991

94. L-proline transport via ABC system (PROabc)
   ATP [cytosol] + H2O [cytosol] + L-proline [extracellular space] => ADP [cytosol] + H+ [cytosol] + phosphate [cytosol] + L-proline [cytosol]
   Genes: Shewanella_sp._A9_bc55__testmultiplegenomes.RAST.CDS.2811 or Shewanella_sp._A9_bc55__testmultiplegenomes.RAST.CDS.2810 or (Shewanella_sp._A9_bc55__testmultiplegenomes.RAST.CDS.582 or Shewanella_sp._A9_bc55__testmultiplegenomes.RAST.CDS.2809)

95. L-Proline Reversible Transport via Proton Symport (PROt2r)
   H+ [extracellular space] + L-proline [extracellular space] <=> H+ [cytosol] + L-proline [cytosol]

96. Na+/Proline-L Symporter (PROt4)
   Sodium [extracellular space] + L-proline [extracellular space] => Sodium [cytosol] + L-proline [cytosol]
   Genes: Shewanella_sp._A9_bc55__testmultiplegenomes.RAST.CDS.1127

97. putrescine transport in via proton symport (PTRCt2)
   H+ [extracellular space] + Putrescine [extracellular space] => H+ [cytosol] + Putrescine [cytosol]

98. Transport of Pyridoxal (PYDXtr)
   Pyridoxal [extracellular space] <=> Pyridoxal [cytosol]

99. Ubiquinone-8 uptake via ABC transporter (Q8abc)
   ATP [cytosol] + H2O [cytosol] + Ubiquinone-8 [extracellular space] => ADP [cytosol] + H+ [cytosol] + phosphate [cytosol] + Ubiquinone-8 [cytosol]

100. riboflavin transport in via proton symport reversible (RIBFLVt2r)
   H+ [extracellular space] + Riboflavin [extracellular space] <=> H+ [cytosol] + Riboflavin [cytosol]

101. salicin transport via PEP:Pyr PTS (SALCpts)
   Phosphoenolpyruvate [cytosol] + Salicin [extracellular space] => Pyruvate [cytosol] + Salicin 6-phosphate [cytosol]
   Genes: Shewanella_sp._A9_bc55__testmultiplegenomes.RAST.CDS.514

102. D sorbitol transport via PEPPyr PTS (SBTpts)
   Phosphoenolpyruvate [cytosol] + D-glucitol [extracellular space] => Pyruvate [cytosol] + D-Sorbitol 6-phosphate [cytosol]
   Genes: Shewanella_sp._A9_bc55__testmultiplegenomes.RAST.CDS.514

103. L-serine reversible transport via proton symport (SERt2r)
   H+ [extracellular space] + L-serine [extracellular space] <=> H+ [cytosol] + L-serine [cytosol]
   Genes: Shewanella_sp._A9_bc55__testmultiplegenomes.RAST.CDS.3748

104. Siroheme transport via ABC system (SHEMEabc)
   ATP [cytosol] + H2O [cytosol] + Siroheme [extracellular space] => ADP [cytosol] + H+ [cytosol] + phosphate [cytosol] + Siroheme [cytosol]

105. sulfate transport in via proton symport (SO4t2)
   H+ [extracellular space] + sulfate [extracellular space] <=> H+ [cytosol] + sulfate [cytosol]
   Genes: Shewanella_sp._A9_bc55__testmultiplegenomes.RAST.CDS.3660 or Shewanella_sp._A9_bc55__testmultiplegenomes.RAST.CDS.1049

106. spermidine transport out via proton antiport (SPMDt3)
   H+ [extracellular space] + Spermidine [cytosol] => H+ [cytosol] + Spermidine [extracellular space]

107. Succintate transport via proton symport (3 H) (SUCCt2_3)
   3 H+ [extracellular space] + Succinate [extracellular space] => 3 H+ [cytosol] + Succinate [cytosol]
   Genes: Shewanella_sp._A9_bc55__testmultiplegenomes.RAST.CDS.3659

108. succinate transport via proton symport (SUCCt2r)
   H+ [extracellular space] + Succinate [extracellular space] <=> H+ [cytosol] + Succinate [cytosol]

109. sucrose transport via PEP:Pyr PTS (SUCpts)
   Phosphoenolpyruvate [cytosol] + Sucrose [extracellular space] => Pyruvate [cytosol] + Sucrose 6-phosphate [cytosol]
   Genes: Shewanella_sp._A9_bc55__testmultiplegenomes.RAST.CDS.514

110. sulfate transport via ABC system (SULabc), EC 3.6.3.25
   ATP [cytosol] + H2O [cytosol] + sulfate [extracellular space] => ADP [cytosol] + H+ [cytosol] + phosphate [cytosol] + sulfate [cytosol]
   Genes: Shewanella_sp._A9_bc55__testmultiplegenomes.RAST.CDS.213

111. Thymidine Transport in via Proton Symport Reversible (THMDt2r)
   H+ [extracellular space] + Thymidine [extracellular space] <=> H+ [cytosol] + Thymidine [cytosol]
   Genes: Shewanella_sp._A9_bc55__testmultiplegenomes.RAST.CDS.1101

112. Thiamine Transport in via Proton Antiport (THMt3)
   H+ [cytosol] + Thiamin [extracellular space] <=> H+ [extracellular space] + Thiamin [cytosol]

113. L-threonine reversible transport via proton symport (THRt2r)
   H+ [extracellular space] + L-threonine [extracellular space] <=> H+ [cytosol] + L-threonine [cytosol]

114. trehalose transport via PEP:Pyr PTS (TREpts), EC 2.7.1.69
   Phosphoenolpyruvate [cytosol] + Trehalose [extracellular space] => Pyruvate [cytosol] + alpha,alpha-Trehalose 6-phosphate [cytosol]
   Genes: Shewanella_sp._A9_bc55__testmultiplegenomes.RAST.CDS.514

115. L-tryptophan reversible transport via proton symport (TRPt2r)
   H+ [extracellular space] + L-tryptophan [extracellular space] <=> H+ [cytosol] + L-tryptophan [cytosol]
   Genes: Shewanella_sp._A9_bc55__testmultiplegenomes.RAST.CDS.3336

116. Tetradecanoate transport via proton symport (TTDCAt2)
   H+ [extracellular space] + tetradecanoate (n-C14:0) [extracellular space] => H+ [cytosol] + tetradecanoate (n-C14:0) [cytosol]
   Genes: Shewanella_sp._A9_bc55__testmultiplegenomes.RAST.CDS.2670 or Shewanella_sp._A9_bc55__testmultiplegenomes.RAST.CDS.1128

117. Tetradecanoate (Transport) (TTDCAtr)
   tetradecanoate (n-C14:0) [extracellular space] <=> tetradecanoate (n-C14:0) [cytosol]

118. L-tyrosine reversible transport via proton symport (TYRt2r)
   H+ [extracellular space] + L-tyrosine [extracellular space] <=> H+ [cytosol] + L-tyrosine [cytosol]
   Genes: Shewanella_sp._A9_bc55__testmultiplegenomes.RAST.CDS.3640

119. uracil transport in via proton symport (URAt2)
   H+ [extracellular space] + uracil [extracellular space] => H+ [cytosol] + uracil [cytosol]
   Genes: Shewanella_sp._A9_bc55__testmultiplegenomes.RAST.CDS.488 or Shewanella_sp._A9_bc55__testmultiplegenomes.RAST.CDS.488

120. Uridine Transport in via Proton Symport Reversible (URIt2r)
   H+ [extracellular space] + Uridine [extracellular space] <=> H+ [cytosol] + Uridine [cytosol]
   Genes: Shewanella_sp._A9_bc55__testmultiplegenomes.RAST.CDS.1101

121. L-valine reversible transport via proton symport (VALt2r)
   H+ [extracellular space] + L-valine [extracellular space] <=> H+ [cytosol] + L-valine [cytosol]

122. Major Facilitator (Mfs) Tcdb:2.A.18.6.3 (r1144)
   L-glutamate [extracellular space] + Sodium [extracellular space] => L-glutamate [cytosol] + Sodium [cytosol]
   Genes: Shewanella_sp._A9_bc55__testmultiplegenomes.RAST.CDS.1571 or Shewanella_sp._A9_bc55__testmultiplegenomes.RAST.CDS.2462 or Shewanella_sp._A9_bc55__testmultiplegenomes.RAST.CDS.3150 or Shewanella_sp._A9_bc55__testmultiplegenomes.RAST.CDS.2461 or Shewanella_sp._A9_bc55__testmultiplegenomes.RAST.CDS.3752 or Shewanella_sp._A9_bc55__testmultiplegenomes.RAST.CDS.4380 or Shewanella_sp._A9_bc55__testmultiplegenomes.RAST.CDS.1570

123. Copper transport via ABC system (Cuabc), EC 3.6.3.4
   ATP [cytosol] + Cu2+ [extracellular space] + H2O [cytosol] => ADP [cytosol] + Cu2+ [cytosol] + H+ [cytosol] + phosphate [cytosol]
   Genes: Shewanella_sp._A9_bc55__testmultiplegenomes.RAST.CDS.1350 or Shewanella_sp._A9_bc55__testmultiplegenomes.RAST.CDS.568 or Shewanella_sp._A9_bc55__testmultiplegenomes.RAST.CDS.4526

124. Copper export via ATPase (Cut1), EC 3.6.3, 3.6.3.4
   ATP [cytosol] + Cu2+ [cytosol] + H2O [cytosol] => ADP [cytosol] + Cu2+ [extracellular space] + H+ [cytosol] + phosphate [cytosol]
   Genes: Shewanella_sp._A9_bc55__testmultiplegenomes.RAST.CDS.4526 or Shewanella_sp._A9_bc55__testmultiplegenomes.RAST.CDS.568 or Shewanella_sp._A9_bc55__testmultiplegenomes.RAST.CDS.1350

125. Transport of Ferrous Iron into Blood (FE3MTP1)
   Fe3+ [cytosol] => Fe3+ [extracellular space]

126. iron (III) transport via ABC system (FE3abc), EC 3.6.3.30
   ATP [cytosol] + Fe3+ [extracellular space] + H2O [cytosol] => ADP [cytosol] + Fe3+ [cytosol] + H+ [cytosol] + phosphate [cytosol]

127. magnesium transport via ABC system (MG2abc), EC 3.6.3.2
   ATP [cytosol] + H2O [cytosol] + magnesium [extracellular space] => ADP [cytosol] + H+ [cytosol] + magnesium [cytosol] + phosphate [cytosol]

128. magnesium transport in/out via permease (no H+) (MGt5)
   magnesium [cytosol] <=> magnesium [extracellular space]
   Genes: Shewanella_sp._A9_bc55__testmultiplegenomes.RAST.CDS.243

Genes: Shewanella_sp._A9_bc55__testmultiplegenomes.RAST.CDS.514, Shewanella_sp._A9_bc55__testmultiplegenomes.RAST.CDS.1926, Shewanella_sp._A9_bc55__testmultiplegenomes.RAST.CDS.1101, Shewanella_sp._A9_bc55__testmultiplegenomes.RAST.CDS.1808, Shewanella_sp._A9_bc55__testmultiplegenomes.RAST.CDS.1819, Shewanella_sp._A9_bc55__testmultiplegenomes.RAST.CDS.4211, Shewanella_sp._A9_bc55__testmultiplegenomes.RAST.CDS.10, Shewanella_sp._A9_bc55__testmultiplegenomes.RAST.CDS.3659, Shewanella_sp._A9_bc55__testmultiplegenomes.RAST.CDS.3954, Shewanella_sp._A9_bc55__testmultiplegenomes.RAST.CDS.3991, Shewanella_sp._A9_bc55__testmultiplegenomes.RAST.CDS.1350, Shewanella_sp._A9_bc55__testmultiplegenomes.RAST.CDS.4526, Shewanella_sp._A9_bc55__testmultiplegenomes.RAST.CDS.785, Shewanella_sp._A9_bc55__testmultiplegenomes.RAST.CDS.593, Shewanella_sp._A9_bc55__testmultiplegenomes.RAST.CDS.243, Shewanella_sp._A9_bc55__testmultiplegenomes.RAST.CDS.568, Shewanella_sp._A9_bc55__testmultiplegenomes.RAST.CDS.1660, Shewanella_sp._A9_bc55__testmultiplegenomes.RAST.CDS.1269, Shewanella_sp._A9_bc55__testmultiplegenomes.RAST.CDS.205, Shewanella_sp._A9_bc55__testmultiplegenomes.RAST.CDS.204, Shewanella_sp._A9_bc55__testmultiplegenomes.RAST.CDS.3282, Shewanella_sp._A9_bc55__testmultiplegenomes.RAST.CDS.513, Shewanella_sp._A9_bc55__testmultiplegenomes.RAST.CDS.515, Shewanella_sp._A9_bc55__testmultiplegenomes.RAST.CDS.1829, Shewanella_sp._A9_bc55__testmultiplegenomes.RAST.CDS.2809, Shewanella_sp._A9_bc55__testmultiplegenomes.RAST.CDS.582, Shewanella_sp._A9_bc55__testmultiplegenomes.RAST.CDS.2811, Shewanella_sp._A9_bc55__testmultiplegenomes.RAST.CDS.2810, Shewanella_sp._A9_bc55__testmultiplegenomes.RAST.CDS.1128, Shewanella_sp._A9_bc55__testmultiplegenomes.RAST.CDS.2670, Shewanella_sp._A9_bc55__testmultiplegenomes.RAST.CDS.3037, Shewanella_sp._A9_bc55__testmultiplegenomes.RAST.CDS.3038, Shewanella_sp._A9_bc55__testmultiplegenomes.RAST.CDS.3036, Shewanella_sp._A9_bc55__testmultiplegenomes.RAST.CDS.3039, Shewanella_sp._A9_bc55__testmultiplegenomes.RAST.CDS.1620, Shewanella_sp._A9_bc55__testmultiplegenomes.RAST.CDS.3120, Shewanella_sp._A9_bc55__testmultiplegenomes.RAST.CDS.3118, Shewanella_sp._A9_bc55__testmultiplegenomes.RAST.CDS.3119, Shewanella_sp._A9_bc55__testmultiplegenomes.RAST.CDS.3111, Shewanella_sp._A9_bc55__testmultiplegenomes.RAST.CDS.3585, Shewanella_sp._A9_bc55__testmultiplegenomes.RAST.CDS.455, Shewanella_sp._A9_bc55__testmultiplegenomes.RAST.CDS.1469, Shewanella_sp._A9_bc55__testmultiplegenomes.RAST.CDS.1474, Shewanella_sp._A9_bc55__testmultiplegenomes.RAST.CDS.358, Shewanella_sp._A9_bc55__testmultiplegenomes.RAST.CDS.3908, Shewanella_sp._A9_bc55__testmultiplegenomes.RAST.CDS.3151, Shewanella_sp._A9_bc55__testmultiplegenomes.RAST.CDS.1340, Shewanella_sp._A9_bc55__testmultiplegenomes.RAST.CDS.771, Shewanella_sp._A9_bc55__testmultiplegenomes.RAST.CDS.71, Shewanella_sp._A9_bc55__testmultiplegenomes.RAST.CDS.1596, Shewanella_sp._A9_bc55__testmultiplegenomes.RAST.CDS.3214, Shewanella_sp._A9_bc55__testmultiplegenomes.RAST.CDS.498, Shewanella_sp._A9_bc55__testmultiplegenomes.RAST.CDS.868, Shewanella_sp._A9_bc55__testmultiplegenomes.RAST.CDS.869, Shewanella_sp._A9_bc55__testmultiplegenomes.RAST.CDS.2182, Shewanella_sp._A9_bc55__testmultiplegenomes.RAST.CDS.4192, Shewanella_sp._A9_bc55__testmultiplegenomes.RAST.CDS.3048, Shewanella_sp._A9_bc55__testmultiplegenomes.RAST.CDS.2699, Shewanella_sp._A9_bc55__testmultiplegenomes.RAST.CDS.3055, Shewanella_sp._A9_bc55__testmultiplegenomes.RAST.CDS.4154, Shewanella_sp._A9_bc55__testmultiplegenomes.RAST.CDS.2662, Shewanella_sp._A9_bc55__testmultiplegenomes.RAST.CDS.1777, Shewanella_sp._A9_bc55__testmultiplegenomes.RAST.CDS.3049, Shewanella_sp._A9_bc55__testmultiplegenomes.RAST.CDS.4280, Shewanella_sp._A9_bc55__testmultiplegenomes.RAST.CDS.3050, Shewanella_sp._A9_bc55__testmultiplegenomes.RAST.CDS.1331, Shewanella_sp._A9_bc55__testmultiplegenomes.RAST.CDS.1329, Shewanella_sp._A9_bc55__testmultiplegenomes.RAST.CDS.3052, Shewanella_sp._A9_bc55__testmultiplegenomes.RAST.CDS.1803, Shewanella_sp._A9_bc55__testmultiplegenomes.RAST.CDS.1020, Shewanella_sp._A9_bc55__testmultiplegenomes.RAST.CDS.252, Shewanella_sp._A9_bc55__testmultiplegenomes.RAST.CDS.1804, Shewanella_sp._A9_bc55__testmultiplegenomes.RAST.CDS.4439, Shewanella_sp._A9_bc55__testmultiplegenomes.RAST.CDS.3051, Shewanella_sp._A9_bc55__testmultiplegenomes.RAST.CDS.1330, Shewanella_sp._A9_bc55__testmultiplegenomes.RAST.CDS.1991, Shewanella_sp._A9_bc55__testmultiplegenomes.RAST.CDS.1127, Shewanella_sp._A9_bc55__testmultiplegenomes.RAST.CDS.3748, Shewanella_sp._A9_bc55__testmultiplegenomes.RAST.CDS.3660, Shewanella_sp._A9_bc55__testmultiplegenomes.RAST.CDS.1049, Shewanella_sp._A9_bc55__testmultiplegenomes.RAST.CDS.213, Shewanella_sp._A9_bc55__testmultiplegenomes.RAST.CDS.3336, Shewanella_sp._A9_bc55__testmultiplegenomes.RAST.CDS.3640, Shewanella_sp._A9_bc55__testmultiplegenomes.RAST.CDS.488, Shewanella_sp._A9_bc55__testmultiplegenomes.RAST.CDS.2309, Shewanella_sp._A9_bc55__testmultiplegenomes.RAST.CDS.2308, Shewanella_sp._A9_bc55__testmultiplegenomes.RAST.CDS.1571, Shewanella_sp._A9_bc55__testmultiplegenomes.RAST.CDS.2462, Shewanella_sp._A9_bc55__testmultiplegenomes.RAST.CDS.3150, Shewanella_sp._A9_bc55__testmultiplegenomes.RAST.CDS.2461, Shewanella_sp._A9_bc55__testmultiplegenomes.RAST.CDS.3752, Shewanella_sp._A9_bc55__testmultiplegenomes.RAST.CDS.4380, Shewanella_sp._A9_bc55__testmultiplegenomes.RAST.CDS.1570, Shewanella_sp._A9_bc55__testmultiplegenomes.RAST.CDS.1769